Glutamate metabolism in Escherichia coli KTE62
Subsystem of AGORA2 Escherichia coli KTE62, a genome-scale metabolic model of Escherichia coli KTE62, version 2.01. It holds 12 reactions and 22 genes.

1. D-Glutamate hydro-lyase (cyclizing)
   D-Glutamate <-> 5-Oxo-D-proline + H2O  (cytosol)
   Genes: A1SW_RS07080

2. glutamate racemase, EC 5.1.1.3
   D-Glutamate <-> L-glutamate  (cytosol)
   Genes: 1182669.3.3443.peg
   MetaNetX MNXR31606

3. 4-aminobutyrate transaminase, EC 2.6.1.19
   4-Aminobutanoate + 2-Oxoglutarate <-> L-glutamate + Succinic semialdehyde  (cytosol)
   Genes: A1SW_RS06670
   MetaNetX MNXR30569

4. L-Alanine Transaminase, EC 2.6.1.2
   2-Oxoglutarate + L-alanine <-> L-glutamate + Pyruvate  (cytosol)
   Genes: 1182669.3.3120.peg
   Rhea 19456; KEGG R00258; MetaNetX MNXR95698

5. ATP:L-glutamate 1-phosphotransferase
   ATP + L-glutamate + H+ <-> ADP + L-Glutamyl 1-phosphate  (cytosol)
   Genes: A1SW_RS05255 or WP_000111269.1

6. Glutamine Synthetase, EC 6.3.1.2
   ATP + L-glutamate + Ammonium -> ADP + L-glutamine + H+ + phosphate  (cytosol)
   Genes: 1182669.3.3549_18.peg
   Rhea 16172; KEGG R00253; MetaNetX MNXR100024

7. glutaminase, EC 1.4.1.13, 1.4.7.1, 3.5.1.2, 3.5.1.38, 4.3.3.6, 6.3.4.2, 6.3.5.2, 6.3.5.4, 6.3.5.5
   L-glutamine + H2O -> L-glutamate + Ammonium  (cytosol)
   Genes: 1182669.3.1110.peg or 1182669.3.2342.peg
   Rhea 15892; KEGG R00256; MetaNetX MNXR100030

8. Glutamate Decarboxylase, EC 4.1.1.15
   L-glutamate + H+ -> 4-Aminobutanoate + CO2  (cytosol)
   Genes: (A1SW_RS01895 or A1SW_RS13090) or (WP_001295380.1 or WP_000671170.1 or A1SW_RS22765 or WP_001557910.1)
   Rhea 17788; KEGG R00261; MetaNetX MNXR95942

9. L-Glutamate:NADP+ oxidoreductase (transaminating), EC 1.4.1.13
   2 L-glutamate + NADP+ <-> 2-Oxoglutarate + L-glutamine + H+ + NADPH  (cytosol)
   Genes: A1SW_RS03425 and (A1SW_RS07020 or A1SW_RS03420)
   MetaNetX MNXR31609

10. glutamate synthase (NADH2), EC 1.4.1.13
   2-Oxoglutarate + L-glutamine + H+ + NADH -> 2 L-glutamate + NAD+  (cytosol)
   Genes: 1182669.3.3324_2.peg or 1182669.3.4355_1.peg or 1182669.3.4356_2.peg
   MetaNetX MNXR31608

11. 1-pyrroline-5-carboxylate dehydrogenase, EC 1.5.1.12
   1-Pyrroline-5-carboxylate + 2 H2O + NAD+ -> L-glutamate + H+ + NADH  (cytosol)
   Genes: A1SW_RS16130
   MetaNetX MNXR69619

12. 1-pyrroline-5-carboxylate dehydrogenase, EC 1.5.1.12
   L-Glutamate 5-semialdehyde + H2O + NAD+ -> L-glutamate + 2 H+ + NADH  (cytosol)
   Genes: A1SW_RS16130
   MetaNetX MNXR32297